Starch and sucrose metabolism - Burkholderia humptydooensis 2002721687
KEGG pathway bul00500
Organism: Burkholderia humptydooensis 2002721687 (Prokaryotes > Bacteria > Betaproteobacteria > Burkholderia)
Derived from the reference map by orthology, which does not show that the pathway is active here.
Class: Metabolism > Carbohydrate metabolism

Reactions:
  D-Glucose 1-phosphate => UDP-glucose. UTP + D-Glucose 1-phosphate <=> Diphosphate + UDP-glucose (R00289, EC 2.7.7.9). Catalysed by UTP--glucose-1-phosphate uridylyltransferase: galU (BW21_2342), galU (BW21_3733), galU (BW21_5720), galU (BW21_930).
  D-Glucose 1-phosphate <=> D-Glucose 6-phosphate (R08639, EC 5.4.2.2). Catalysed by phosphomannomutase / phosphoglucomutase: BW21_1033.
  D-Glucose => D-Glucose 6-phosphate. ATP + D-Glucose <=> ADP + D-Glucose 6-phosphate (R00299, EC 2.7.1.2). Catalysed by glucokinase: glk (BW21_1102).
  alpha,alpha-Trehalose => D-Glucose. alpha,alpha-Trehalose + H2O <=> 2 D-Glucose (R00010, EC 3.2.1.28). Catalysed by alpha,alpha-trehalase: BW21_5165.
  D-Glucose 6-phosphate <=> D-Fructose 6-phosphate (R00771, EC 5.3.1.9). Catalysed by glucose-6-phosphate isomerase: BW21_1712.
  UDP-glucose + D-Glucose 6-phosphate => alpha,alpha'-Trehalose 6-phosphate. UDP-glucose + alpha-D-Glucose 6-phosphate <=> UDP + alpha,alpha'-Trehalose 6-phosphate (R02737, EC 2.4.1.15). Catalysed by trehalose 6-phosphate synthase: otsA (BW21_1371), otsA (BW21_2927).
  alpha,alpha'-Trehalose 6-phosphate => alpha,alpha-Trehalose. alpha,alpha'-Trehalose 6-phosphate + H2O <=> alpha,alpha-Trehalose + Orthophosphate (R02778, EC 3.1.3.12). Catalysed by trehalose 6-phosphate phosphatase: otsB (BW21_1370).
  Cellobiose => D-Glucose. Cellobiose + H2O <=> 2 D-Glucose (R00306, EC 3.2.1.21). Catalysed by beta-glucosidase: BW21_2946, BW21_3675.
  Cellodextrin => Cellobiose + D-Glucose. Cellodextrin + (n-2) H2O <=> (n-2) D-Glucose + Cellobiose (R02887, EC 3.2.1.21). Catalysed by beta-glucosidase: BW21_2946, BW21_3675.
  Starch => D-Glucose. Starch + H2O <=> D-Glucose + Starch (R01790, EC 3.2.1.3). Catalysed by glucoamylase: ga1 (BW21_4173).
  Dextrin => D-Glucose. Dextrin + H2O <=> D-Glucose + Dextrin (R01791, EC 3.2.1.3). Catalysed by glucoamylase: ga1.
  D-Fructose => D-Fructose 6-phosphate. ATP + D-Fructose <=> ADP + D-Fructose 6-phosphate (R00760, EC 2.7.1.4). Catalysed by fructokinase: BW21_3136, BW21_3560.
  Sucrose => Levan + D-Glucose. D-Glucose + Levan <=> Sucrose + Levan (R05140, EC 2.4.1.10). Catalysed by levansucrase: lsdA (BW21_5054).
  UDP-glucose => Cellulose. UDP-glucose + Cellulose <=> UDP + Cellulose (R02889, EC 2.4.1.12). Catalysed by cellulose synthase (UDP-forming): bcsA (BW21_6065).
  beta-D-Glucoside => D-Glucose. beta-D-Glucoside + H2O <=> D-Glucose + ROH (R03527, EC 3.2.1.21). Catalysed by beta-glucosidase: BW21_2946, BW21_3675.
